Pathway: Nitrogen cycle - Desulfitobacterium elongatum NIT-TF6
KEGG pathway delo01310
Organism: Desulfitobacterium elongatum NIT-TF6
Derived from the reference map by orthology, which does not show that the pathway is active here.
Only part of this genome's gene assignments is listed here.
Class: Pathway map

Reactions
  Nitrogen => Ammonia. 16 ATP + Nitrogen + 8 Reduced ferredoxin + 8 H+ + 16 H2O <=> 16 Orthophosphate + 16 ADP + 8 Oxidized ferredoxin + 2 Ammonia + Hydrogen (R05185, EC 1.18.6.1). Catalysed by nitrogenase molybdenum-iron protein alpha chain: nifD (DESULF6_38240); nitrogenase iron protein NifH: nifH (DESULF6_38250).
